One subsystem of iMG746 (Sami990/Methanogens), a genome-scale metabolic model of an organism or community that the file does not name: 54 reactions and 40 genes.

1. acetyl CoA C acetyltransferase
   2 Acetyl-CoA -> Acetoacetyl-CoA + Coenzyme-A  (cytoplasm)
   Genes: Mbar_A0550

2. Hydroxymethylglutaryl CoA synthase ir
   Acetoacetyl-CoA + Acetyl-CoA + H2O -> Coenzyme-A + H + Hydroxymethylglutaryl-CoA  (cytoplasm)
   Genes: Mbar_A0551

3. Hydroxymethylglutaryl CoA reductase ir
   2 H + Hydroxymethylglutaryl-CoA + 2 Nicotinamide-adenine-dinucleotide-phosphate--reduced -> Coenzyme-A + R-Mevalonate + 2 Nicotinamide-adenine-dinucleotide-phosphate  (cytoplasm)
   Genes: Mbar_A1972

4. mevalonate kinase atp, EC 2.7.1.36
   ATP + R-Mevalonate -> R-5-Phosphomevalonate + ADP + H  (cytoplasm)
   Genes: Mbar_A1421

5. Phosphomevalonate decarboxylase
   R-5-Phosphomevalonate + H -> CO2 + H2O + Isopentenyl Phosphate  (cytoplasm)
   Genes: Mbar_A1422

6. Isopentenyl kinase
   ATP + Isopentenyl Phosphate -> ADP + Isopentenyl-diphosphate  (cytoplasm)
   Genes: Mbar_A1420

7. dimethylallyltranstransferase, EC 2.5.1.1
   Dimethylallyl-diphosphate + Isopentenyl-diphosphate -> Geranyl-diphosphate + Diphosphate  (cytoplasm)
   Genes: Mbar_A1417

8. geranyltranstransferase, EC 2.5.1.10
   Geranyl-diphosphate + Isopentenyl-diphosphate -> Farnesyl-diphosphate + Diphosphate  (cytoplasm)
   Genes: Mbar_A0263 or Mbar_A1074 or Mbar_A1417 or Mbar_A2346

9. farnesyltranstransferase, EC 2.5.1.29
   Farnesyl-diphosphate + Isopentenyl-diphosphate -> Geranylgeranyl-diphosphate + Diphosphate  (cytoplasm)
   Genes: Mbar_A0263 or Mbar_A1074 or Mbar_A2346

10. digeranylgeranylglyceryl phosphate synthase
   Geranylgeranyl-diphosphate + S-3-O-geranylgeranylglyceryl-phosphate -> digeranylgeranylglyceryl-phosphate + Diphosphate  (cytoplasm)
   Genes: Mbar_A1863

11. CDP 2 3 di O geranylgeranyl sn glycerol synthase
   CTP + digeranylgeranylglyceryl-phosphate + H -> CDP-2-3-digeranylgeranyl-sn-glycerol + Diphosphate  (cytoplasm)
   Genes: Mbar_A1936

12. CDP alcohol phosphatidyltransferase glycerol 1 phosphate
   CDP-2-3-digeranylgeranyl-sn-glycerol + Glycerol-1-phosphate -> CMP + 2-3-di-O-geranyl-sn-glycerol-1-phospho-3-sn-glycerol-phosphate + H  (cytoplasm)
   Genes: Mbar_A1250

13. digeranyl sn glycerol 1 phospho 3 sn glycerol phosphatase
   2-3-di-O-geranyl-sn-glycerol-1-phospho-3-sn-glycerol-phosphate + H2O -> 2-3-di-O-geranyl-sn-glycerol-1-phospho-3-sn-glycerol + Phosphate  (cytoplasm)
   Genes: Mbar_A3582

14. archaetidylglycerol hydrogenase
   2-3-di-O-geranyl-sn-glycerol-1-phospho-3-sn-glycerol + 8 H + 8 Nicotinamide-adenine-dinucleotide-phosphate--reduced -> 2-3-di-O-phytanyl-sn-glycerol-1-phospho-3-sn-glycerol + 8 Nicotinamide-adenine-dinucleotide-phosphate  (cytoplasm)
   Genes: Mbar_A1602 or Mbar_A1603 or Mbar_A1604

15. CDP 2 3 di O geranylgeranyl sn glyceroserine O archaetidyltransferase
   CDP-2-3-digeranylgeranyl-sn-glycerol + L-Serine -> CMP + 2-3-di-O-geranylgeranyl-sn-glyceroserine + H  (cytoplasm)
   Genes: Mbar_A0874

16. archaetidylserine hydrogenase
   2-3-di-O-geranylgeranyl-sn-glyceroserine + 8 H + 8 Nicotinamide-adenine-dinucleotide-phosphate--reduced -> 2-3-O-phytanyl-sn-glycero-1-phosphoserine + 8 Nicotinamide-adenine-dinucleotide-phosphate  (cytoplasm)
   Genes: Mbar_A1602 or Mbar_A1603 or Mbar_A1604

17. archaetidylserine decarboxylase
   2-3-O-phytanyl-sn-glycero-1-phosphoserine + H -> CO2 + 2-3-O-phytanyl-sn-glycero-1-phosphoethanolamine  (cytoplasm)
   Genes: Mbar_A0875

18. CDP digeranyl sn glycero myo inositol 3 phosphatidyltransferase
   CDP-2-3-digeranylgeranyl-sn-glycerol + myo-Inositol -> CMP + 2-3-di-O-geranyl-sn-glycero-1-phospho-myo-inositol + H  (cytoplasm)
   Genes: Mbar_A1498

19. archaetidylinositol hydrogenase
   2-3-di-O-geranyl-sn-glycero-1-phospho-myo-inositol + 8 H + 8 Nicotinamide-adenine-dinucleotide-phosphate--reduced -> 2-3-O-phytanyl-sn-glycero-1-phospho-myo-inositol + 8 Nicotinamide-adenine-dinucleotide-phosphate  (cytoplasm)
   Genes: Mbar_A1602 or Mbar_A1603 or Mbar_A1604

20. archaeatidylinositol N acetylglucosaminyltransferase
   2-3-O-phytanyl-sn-glycero-1-phospho-myo-inositol + UDP-N-acetyl-D-glucosamine -> N-Acetyl-D-glucosaminyl-archaetidylinositol + H + UDP  (cytoplasm)
   Genes: Mbar_A1731

21. N acetylglucosaminylarchaeatidylinositol deacetylase
   N-Acetyl-D-glucosaminyl-archaetidylinositol + H2O -> Acetate + glucosaminyl-archaetidyl-myo-inositol  (cytoplasm)
   Genes: Mbar_A0408

22. geranylgeranylglyceryl phosphate synthase
   Geranylgeranyl-diphosphate + Glycerol-1-phosphate -> S-3-O-geranylgeranylglyceryl-phosphate + Diphosphate  (cytoplasm)
   Genes: Mbar_A0675

23. 2 O 3 hydroxy geranyl 3 O geranyl sn glycerol synthase
   3-hydroxy-geranylgeranyl-diphosphate + S-3-O-geranylgeranylglyceryl-phosphate -> 2-O-3-hydroxy-geranyl-3-O-geranyl-sn-glycerol + Diphosphate  (cytoplasm)
   Genes: Mbar_A1863

24. CDP 2 O 3 hydroxy geranyl 3 O geranyl sn glycerol synthase
   2-O-3-hydroxy-geranyl-3-O-geranyl-sn-glycerol + CTP + H -> CDP-2-O-3-hydroxy-geranyl-3-O-geranyl-sn-glycerol + Diphosphate  (cytoplasm)
   Genes: Mbar_A1936

25. CDP alcohol phosphatidyltransferase glycerol 1 phosphate  hydroxy
   CDP-2-O-3-hydroxy-geranyl-3-O-geranyl-sn-glycerol + Glycerol-1-phosphate -> 2-O-3-hydroxy-geranyl-3-O-geranyl-sn-glycerol-1-phospho-3-sn-glycerol-phosphate + CMP + H  (cytoplasm)
   Genes: Mbar_A1250

26. digeranyl sn glycerol 1 phospho 3 sn glycerol phosphatase hydroxy
   2-O-3-hydroxy-geranyl-3-O-geranyl-sn-glycerol-1-phospho-3-sn-glycerol-phosphate + H2O -> 2-O-3-hydroxy-geranyl-3-O-geranyl-sn-glycerol-1-phospho-3-sn-glycerol + Phosphate  (cytoplasm)
   Genes: Mbar_A3582

27. hydroxyarchaetidylglycerol hydrogenase
   2-O-3-hydroxy-geranyl-3-O-geranyl-sn-glycerol-1-phospho-3-sn-glycerol + 7 H + 7 Nicotinamide-adenine-dinucleotide-phosphate--reduced -> 2-O-3-hydroxy-phytanyl-3-O-phytanyl-sn-glycerol-1-phospho-3-sn-glycerol + 7 Nicotinamide-adenine-dinucleotide-phosphate  (cytoplasm)
   Genes: Mbar_A1602 or Mbar_A1603 or Mbar_A1604

28. CDP 2 O 3 hydroxy geranyl 3 O geranyl sn glyceroserine O archaetidyltransferase
   CDP-2-O-3-hydroxy-geranyl-3-O-geranyl-sn-glycerol + L-Serine -> 2-O-3-hydroxy-geranyl-3-O-geranyl-sn-glyceroserine + CMP + H  (cytoplasm)
   Genes: Mbar_A0874

29. hydroxyarchaetidylserine hydrogenase
   2-O-3-hydroxy-geranyl-3-O-geranyl-sn-glyceroserine + 7 H + 7 Nicotinamide-adenine-dinucleotide-phosphate--reduced -> 2-O-3-hydroxy-phytanyl-3-O-phytanyl-sn-glycero-l-phosphoserine + 7 Nicotinamide-adenine-dinucleotide-phosphate  (cytoplasm)
   Genes: Mbar_A1602 or Mbar_A1603 or Mbar_A1604

30. hydroxyarchaetidylserine decarboxylase
   2-O-3-hydroxy-phytanyl-3-O-phytanyl-sn-glycero-l-phosphoserine + H -> 2-O-3-hydroxy-phytanyl-3-O-phytanyl-sn-glycero-l-phosphoethanolamine + CO2  (cytoplasm)
   Genes: Mbar_A0875

31. CDP digeranyl sn glycero myo inositol 3 phosphatidyltransferase 3 hydroxy
   CDP-2-O-3-hydroxy-geranyl-3-O-geranyl-sn-glycerol + myo-Inositol -> 2-O-3-hydroxy-geranyl-3-O-geranyl-sn-glycero-1-phospho-myo-inositol + CMP + H  (cytoplasm)
   Genes: Mbar_A1498

32. hydroxyarchaetidylinositol hydrogenase
   2-O-3-hydroxy-geranyl-3-O-geranyl-sn-glycero-1-phospho-myo-inositol + 7 H + 7 Nicotinamide-adenine-dinucleotide-phosphate--reduced -> 2-O-3-hydroxyl-phytanyl-3-O-phytanyl-sn-glycero-1-phospho-myo-inositol + 7 Nicotinamide-adenine-dinucleotide-phosphate  (cytoplasm)
   Genes: Mbar_A1602 or Mbar_A1603 or Mbar_A1604

33. geranylgeranyl reductase
   Geranylgeranyl-diphosphate + 3 H + 3 Nicotinamide-adenine-dinucleotide-phosphate--reduced -> 3 Nicotinamide-adenine-dinucleotide-phosphate + Phytyl diphosphate  (cytoplasm)
   Genes: Mbar_A3422

34. dimethylallyltranstransferase 3 hydroxy
   Isopentenyl-diphosphate + methyl-3-hydroxyl-diphosphate -> 3-hydroxy-geranyl-diphsophate + Diphosphate  (cytoplasm)
   Genes: Mbar_A1417

35. geranyltranstransferase 3 hydroxy
   3-hydroxy-geranyl-diphsophate + Isopentenyl-diphosphate -> 3-hydroxy-farnesyl-diphosphate + Diphosphate  (cytoplasm)
   Genes: Mbar_A0263 or Mbar_A1074 or Mbar_A1417 or Mbar_A2346

36. farnesyltranstransferase 3 hyroxy
   3-hydroxy-farnesyl-diphosphate + Isopentenyl-diphosphate -> 3-hydroxy-geranylgeranyl-diphosphate + Diphosphate  (cytoplasm)
   Genes: Mbar_A0263 or Mbar_A1074 or Mbar_A2346

37. Isopentenyl diphosphate hydrolase
   H2O + Isopentenyl-diphosphate <-> methyl-3-hydroxyl-diphosphate  (cytoplasm)

38. Heptaprenyl diphosphate extension
   Isopentenyl-diphosphate + all-trans-Heptaprenyl diphosphate -> Diphosphate + all-trans-Octaprenyl diphosphate  (cytoplasm)
   Genes: Mbar_A0394

39. all-trans-octaprenyl-diphosphate:4-hydroxybenzoate, EC 2.5.1.39
   4-Hydroxybenzoate + all-trans-Octaprenyl diphosphate -> Diphosphate + 3-Octaprenyl-4-hydroxybenzoate  (cytoplasm)
   Genes: Mbar_A1863

40. glucosamine 1 phosphate N acetyltransferase, EC 2.3.1.157, 2.3.1.4
   Acetyl-CoA + D-Glucosamine-1-phosphate -> N-Acetyl-D-glucosamine-1-phosphate + Coenzyme-A + H  (cytoplasm)
   Genes: Mbar_A2020 or Mbar_A2023

41. UDP N acetylglucosamine diphosphorylase, EC 2.7.7.23
   N-Acetyl-D-glucosamine-1-phosphate + H + UTP -> Diphosphate + UDP-N-acetyl-D-glucosamine  (cytoplasm)
   Genes: Mbar_A2020 or Mbar_A2023

42. UDP N acetylglucosamine 2 epimerase, EC 5.1.3.14
   UDP-N-acetyl-D-glucosamine <-> UDP-N-acetyl-D-mannosamine  (cytoplasm)
   Genes: Mbar_A0052 or Mbar_A2140

43. UDP N acetyl D glucosamine 2 epimerase Hydrolysis, EC 3.2.1.183, 5.1.3.14, 5.1.3.7
   H2O + UDP-N-acetyl-D-glucosamine <-> N-Acetyl-D-mannosamine + H + UDP  (cytoplasm)
   Genes: Mbar_A0052 or Mbar_A2140

44. UDP-N-acetylglucosamine 4-epimerase, EC 5.1.3.2, 5.1.3.7
   UDP-N-acetyl-D-glucosamine <-> UDP-N-acetylglucosamine  (cytoplasm)
   Genes: Mbar_A0021 or Mbar_A0036 or Mbar_A1122

45. polyaceyl-D-galactosamine synthase UDPAcgal
   UDP-N-acetylglucosamine -> H + UDP + Poly-aceyl-D-galactosamine  (cytoplasm)

46. glucose 1 phosphate thymidylyltransferase, EC 2.7.7.24
   dTTP + D-Glucose-1-phosphate + H -> dTDPglucose + Diphosphate  (cytoplasm)
   Genes: Mbar_A0233 or Mbar_A2023

47. dTDPglucose 4 6 dehydratase, EC 4.2.1.46
   dTDPglucose -> dTDP-4-dehydro-6-deoxy-D-glucose + H2O  (cytoplasm)
   Genes: Mbar_A0036 or Mbar_A0231

48. dTDP 4 dehydrorhamnose 3 5 epimerase, EC 5.1.3.13
   dTDP-4-dehydro-6-deoxy-D-glucose -> dTDP-4-dehydro-6-deoxy-L-mannose  (cytoplasm)
   Genes: Mbar_A0230 or Mbar_A1887

49. dTDP 4 dehydrorhamnose reductase, EC 1.1.1.133
   dTDP-4-dehydro-6-deoxy-L-mannose + H + Nicotinamide-adenine-dinucleotide-phosphate--reduced -> dTDP-L-rhamnose + Nicotinamide-adenine-dinucleotide-phosphate  (cytoplasm)
   Genes: Mbar_A0232

50. phosphoglucosamine mutase, EC 5.4.2.10
   D-Glucosamine-1-phosphate <-> D-Glucosamine-6-phosphate  (cytoplasm)
   Genes: Mbar_A2021

51. galactan synthase UDPGla
   UDPgalactose -> H + UDP + galactan  (cytoplasm)

52. polyglucuronic acid synthase UDPGlcur
   UDP-D-glucuronate -> UDP + Poly-glucuronic acid  (cytoplasm)

53. glycerol 1 phosphate dehydrogenase NAD
   Dihydroxyacetone-phosphate + H + Nicotinamide-adenine-dinucleotide--reduced <-> Glycerol-1-phosphate + Nicotinamide-adenine-dinucleotide  (cytoplasm)
   Genes: Mbar_A0291

54. D-Glyceraldehyde:NAD+ oxidoreductase
   D-Glyceraldehyde + H2O + Nicotinamide-adenine-dinucleotide -> R-Glycerate + 2 H + Nicotinamide-adenine-dinucleotide--reduced  (cytoplasm)
   Genes: Mbar_A2387

Subsystem: Lipid Cell Wall Metabolism